Nucleic acid degradation in an organism or community that the file does not name
Subsystem of Model Exported from COBRA Toolbox (davissineath/oncovirus-hpv), a genome-scale metabolic model of an organism or community that the file does not name. It holds 9 reactions and 4 genes.
The model file names no subsystems; reactions are grouped by the subsystem or pathway that their identifiers have in BiGG, VMH, KEGG or MetaCyc, so a group may be only a fragment of its pathway.

1. 3-nucleotidase (AMP), lysosome, EC 3.1.3.6
   3'-AMP(2-) + H2O → adenosine + phosphate  (lysosome)
   Genes: HGNC:123 or HGNC:124 or HGNC:125 or HGNC:29609

2. 5-nucleotidase (UMP), lysosome, EC 3.1.3.5
   H2O + UMP(2-) → phosphate + uridine  (lysosome)
   Genes: HGNC:123 or HGNC:124 or HGNC:125 or HGNC:29609

3. 5-nucleotidase (dCMP), lysosomal, EC 3.1.3.5, 3.1.3.89
   dCMP(2-) + H2O → 2'-deoxycytidine + phosphate  (lysosome)
   Genes: HGNC:123 or HGNC:124 or HGNC:125 or HGNC:29609

4. 5-nucleotidase (CMP), lysosome, EC 3.1.3.5, 3.1.3.91
   CMP(2-) + H2O → cytidine + phosphate  (lysosome)
   Genes: HGNC:123 or HGNC:124 or HGNC:125 or HGNC:29609

5. 5-nucleotidase (dTMP), lysosomal, EC 3.1.3.35, 3.1.3.5, 3.1.3.89
   dTMP(2-) + H2O → phosphate + thymidine  (lysosome)
   Genes: HGNC:123 or HGNC:124 or HGNC:125 or HGNC:29609

6. 5-nucleotidase (dAMP), lysosome, EC 3.1.3.5, 3.1.3.89
   dAMP(2-) + H2O → 2'-deoxyadenosine + phosphate  (lysosome)
   Genes: HGNC:123 or HGNC:124 or HGNC:125 or HGNC:29609

7. 5-nucleotidase (AMP), lysosome, EC 3.1.3.5
   AMP(2-) + H2O → adenosine + phosphate  (lysosome)
   Genes: HGNC:123 or HGNC:124 or HGNC:125 or HGNC:29609

8. 5-nucleotidase (dGMP), lysosomal, EC 3.1.3.5, 3.1.3.89
   dGMP(2-) + H2O → 2'-deoxyguanosine + phosphate  (lysosome)
   Genes: HGNC:123 or HGNC:124 or HGNC:125 or HGNC:29609

9. 5-nucleotidase (GMP), lysosome, EC 3.1.3.5
   GMP(2-) + H2O → guanosine + phosphate  (lysosome)
   Genes: HGNC:123 or HGNC:124 or HGNC:125 or HGNC:29609

Genes: HGNC:123, HGNC:124, HGNC:125, HGNC:29609